Lysine degradation - Mycobacterium tuberculosis CCDC5180
KEGG pathway mtl00310
Organism: Mycobacterium tuberculosis CCDC5180 (Prokaryotes > Bacteria > Actinomycetota > Mycobacterium)
Genes are placed on KEGG's reference pathway by orthology. The organism may not use every step.
Class: Metabolism > Amino acid metabolism

Reactions:
  5-Aminopentanoate <=> 5-Oxopentanoate. 5-Aminopentanoate + 2-Oxoglutarate <=> 5-Oxopentanoate + L-Glutamate (R02274, EC 2.6.1.48). Catalysed by 4-aminobutyrate aminotransferase / (S)-3-amino-2-methylpropionate transaminase / 5-aminovalerate transaminase: CCDC5180_2358.
  5-Oxopentanoate <=> Glutarate. 5-Oxopentanoate + NAD+ + H2O <=> Glutarate + NADH + H+ (R02401, EC 1.2.1.20). Catalysed by succinate-semialdehyde dehydrogenase / glutarate-semialdehyde dehydrogenase: CCDC5180_0217, CCDC5180_1590.
  Glutaryl-CoA => Crotonoyl-CoA. Glutaryl-CoA + Electron-transferring flavoprotein <=> Crotonoyl-CoA + Reduced electron-transferring flavoprotein + CO2 (R02488, EC 1.3.8.6). Catalysed by glutaryl-CoA dehydrogenase: CCDC5180_0370.
  Crotonoyl-CoA => (S)-3-Hydroxybutanoyl-CoA. (S)-3-Hydroxybutanoyl-CoA <=> Crotonoyl-CoA + H2O (R03026, EC 4.2.1.17). Catalysed by enoyl-CoA hydratase: CCDC5180_0980, CCDC5180_2263, CCDC5180_1360, CCDC5180_2761; 3-hydroxyacyl-CoA dehydrogenase / enoyl-CoA hydratase / 3-hydroxybutyryl-CoA epimerase: CCDC5180_0788.
  (S)-3-Hydroxybutanoyl-CoA <=> Acetoacetyl-CoA. (S)-3-Hydroxybutanoyl-CoA + NAD+ <=> Acetoacetyl-CoA + NADH + H+ (R01975, EC 1.1.1.35). Catalysed by 3-hydroxyacyl-CoA dehydrogenase / enoyl-CoA hydratase / 3-hydroxybutyryl-CoA epimerase: CCDC5180_0788.
  Acetoacetyl-CoA => Acetyl-CoA. 2 Acetyl-CoA <=> CoA + Acetoacetyl-CoA (R00238, EC 2.3.1.9). Catalysed by acetyl-CoA C-acetyltransferase: CCDC5180_0225, CCDC5180_1702, CCDC5180_0836, CCDC5180_1217, CCDC5180_0984, CCDC5180_0787, CCDC5180_3216, CCDC5180_3239, CCDC5180_3249.
  L-2-Aminoadipate 6-semialdehyde <=> L-2-Aminoadipate (R13037). Catalysed by L-aminoadipate-semialdehyde dehydrogenase: CCDC5180_3002.
  Enzyme N6-(dihydrolipoyl)lysine => Enzyme N6-(lipoyl)lysine. Enzyme N6-(dihydrolipoyl)lysine + NAD+ <=> Enzyme N6-(lipoyl)lysine + NADH + H+ (R07618, EC 1.8.1.4). Catalysed by dihydrolipoyl dehydrogenase: CCDC5180_0427.
  (S)-5-Amino-3-oxohexanoic acid => Acetoacetate + L-3-Aminobutyryl-CoA. (S)-5-Amino-3-oxohexanoic acid + Acetyl-CoA <=> L-3-Aminobutyryl-CoA + Acetoacetate (R10564, EC 2.3.1.247). Catalysed by 3-keto-5-aminohexanoate cleavage enzyme: CCDC5180_1578.
  4-Trimethylammoniobutanal => 4-Trimethylammoniobutanoate. 4-Trimethylammoniobutanal + NAD+ + H2O <=> 4-Trimethylammoniobutanoate + NADH + H+ (R03283, EC 1.2.1.3). Catalysed by aldehyde dehydrogenase (NAD+): CCDC5180_0206, CCDC5180_0132, CCDC5180_0702.

Compounds on the reference map, across all species:
Acetyl-CoA; 2-Oxoglutarate; Glycine; Succinate; L-Lysine; Thiamin diphosphate; Butanoyl-CoA; Acetoacetate; 2-Oxoadipate; Acetoacetyl-CoA; L-Pipecolate; 5-Aminopentanoate; N6-(L-1,3-Dicarboxypropyl)-L-lysine; (S)-2,3,4,5-Tetrahydropyridine-2-carboxylate; Carnitine; Glutarate; Glutaryl-CoA; D-Lysine; Crotonoyl-CoA; L-2-Aminoadipate; 5-Aminopentanamide; (R)-2-Hydroxyglutarate; (3S)-3,6-Diaminohexanoate; (S)-3-Hydroxybutanoyl-CoA; 4-Trimethylammoniobutanal; 4-Trimethylammoniobutanoate; (3S,5S)-3,5-Diaminohexanoate; Procollagen 5-hydroxy-L-lysine; (3S)-3-Hydroxy-N6,N6,N6-trimethyl-L-lysine; Cadaverine; Protein lysine; N6-Acetyl-L-lysine; 5-Acetamidopentanoate; (S)-2-Hydroxyglutarate; 6-Amino-2-oxohexanoate; 5-Oxopentanoate; 5-Phosphooxy-L-lysine; (S)-5-Amino-3-oxohexanoic acid; N6,N6,N6-Trimethyl-L-lysine; D-Lysopine; L-2-Aminoadipate 6-semialdehyde; Delta1-Piperideine-2-carboxylate; 5-(D-Galactosyloxy)-L-lysine-procollagen; (2R,5S)-2,5-Diaminohexanoate; L-3-Aminobutyryl-CoA; Protein N6-methyl-L-lysine; Protein N6,N6-dimethyl-L-lysine; Protein N6,N6,N6-trimethyl-L-lysine; 6-Acetamido-2-oxohexanoate; 2-Amino-5-oxohexanoate; [Dihydrolipoyllysine-residue succinyltransferase] S-glutaryldihydrolipoyllysine; 5-Aminopentanal; Enzyme N6-(lipoyl)lysine; Enzyme N6-(dihydrolipoyl)lysine; L-Hydroxylysine; 4-Carboxy-1-hydroxybutyryl-ThPP

Related pathways:
  Citrate cycle (TCA cycle); Lysine biosynthesis; Penicillin and cephalosporin biosynthesis; Biotin metabolism
